ecoli_deFBA (HannesBaukmann/pyrrrateFBA): Reactions with no subsystem (part 1 of 2)
Organism: an organism or community that the file does not name
157 reactions and 135 genes.

1. ADK
   ATP + AMP ⇌ 2 ADP  (cytosol)
   Genes: adk_ADK

2. GALM1R
   b-D-Galactose ⇌ Galactose  (cytosol)
   Genes: galM_GALM1R

3. GALKR
   Galactose + ATP ⇌ Galactose 1-Phosphate + ADP  (cytosol)
   Genes: galK_GALKR

4. GALTR
   Galactose 1-Phosphate + Uridine triphosphate ⇌ Pyrophosphate + UDP Galactose  (cytosol)
   Genes: galT_GALTR

5. GALER
   UDP Galactose ⇌ UDP Glucose  (cytosol)
   Genes: galE_GALER

6. GALUR
   Glucose 1-phosphate + Uridine triphosphate ⇌ UDP Glucose + Pyrophosphate  (cytosol)
   Genes: galU_GALUR

7. GALM2R
   b-D-Glucose ⇌ a-D-Glucose  (cytosol)
   Genes: galM_GALM2R

8. GLK
   a-D-Glucose + ATP → Glucose 6-phosphate + ADP  (cytosol)
   Genes: glk_GLK

9. PGIR
   Glucose 6-phosphate ⇌ Fructose 6-phosphate  (cytosol)
   Genes: pgi_PGIR

10. PFKA
   Fructose 6-phosphate + ATP → Fructose 1,6-diphosphate + ADP  (cytosol)
   Genes: pfkA_PFKA

11. FBAR
   Fructose 1,6-diphosphate ⇌ Glyceraldehyde 3-phosphate + Dihydroxyacetone phosphate  (cytosol)
   Genes: fba_FBAR

12. GAPAR
   Glyceraldehyde 3-phosphate + Phosphate (inorganic) + NAD+ ⇌ Nicotinamide adenine dinucleotide reduced + 1,3-bis-Phosphoglycerate  (cytosol)
   Genes: gapA_GAPAR

13. PGKR
   1,3-bis-Phosphoglycerate + ADP ⇌ 3-Phosphoglycerate + ATP  (cytosol)
   Genes: pgk_PGKR

14. GPMAR
   3-Phosphoglycerate ⇌ 2-Phosphoglycerate  (cytosol)
   Genes: gpmA_GPMAR

15. ENOR
   2-Phosphoglycerate ⇌ Phosphoenolpyruvate  (cytosol)
   Genes: eno_ENOR

16. PYKA
   Phosphoenolpyruvate + ADP → Pyruvate + ATP  (cytosol)
   Genes: pykA_PYKA

17. ACEE
   Pyruvate + CoA + NAD+ → Nicotinamide adenine dinucleotide reduced + CO2 + Acetyl-CoA  (cytosol)
   Genes: aceE, aceF, lpdA_ACEE

18. ACEB
   Acetyl-CoA + Glyoxylate → CoA + Malate  (cytosol)
   Genes: aceB_ACEB

19. FUMAR
   Fumarate ⇌ Malate  (cytosol)
   Genes: fumA_FUMAR

20. FUMBR
   Fumarate ⇌ Malate  (cytosol)
   Genes: fumB_FUMBR

21. FUMCR
   Fumarate ⇌ Malate  (cytosol)
   Genes: fumC_FUMCR

22. MAEB
   Malate + NADP+ → CO2 + Dihydronicotinamide adenine dinucleotide phosphate reduced + Pyruvate  (cytosol)
   Genes: maeB_MAEB

23. GPSAR
   Glycerol 3-phosphate + NADP+ ⇌ Dihydroxyacetone phosphate + Dihydronicotinamide adenine dinucleotide phosphate reduced  (cytosol)
   Genes: gpsA_GPSAR

24. ICDAR
   Isocitrate + NADP+ ⇌ CO2 + Dihydronicotinamide adenine dinucleotide phosphate reduced + a-Ketoglutarate  (cytosol)
   Genes: icdA_ICDAR

25. SUCA
   a-Ketoglutarate + NAD+ + CoA → CO2 + Nicotinamide adenine dinucleotide reduced + Succinate CoA  (cytosol)
   Genes: sucA, sucB, lpdA_SUCA

26. SUCCR
   Succinate CoA + ADP + Phosphate (inorganic) ⇌ ATP + CoA + Succinate  (cytosol)
   Genes: sucC, sucD_SUCCR

27. SDHA1
   Succinate + Flavin adenine dinucleotide → FADH2 + Fumarate  (cytosol)
   Genes: sdhA, sdhB, sdhC, sdhD_SDHA1

28. FRDA
   Fumarate + FADH2 → Succinate + Flavin adenine dinucleotide  (cytosol)
   Genes: frdA, frdB, frdC, frdD_FRDA

29. Quota_rest
   41.25 ATP + 3.54 NAD+ + 18.22 Dihydronicotinamide adenine dinucleotide phosphate reduced + 0.2 Glucose 6-phosphate + 0.07 Fructose 6-phosphate + 0.89 Ribose 5-phosphate + 0.36 Erythrose 4-phosphate + 0.12 Glyceraldehyde 3-phosphate + 1.49 3-Phosphoglycerate + 0.51 Phosphoenolpyruvate + 2.83 Pyruvate + 3.74 Acetyl-CoA + 1.78 Oxaloacetate + 1.07 a-Ketoglutarate → 3.74 CoA + 41.25 ADP + 41.25 Phosphate (inorganic) + 3.54 Nicotinamide adenine dinucleotide reduced + 18.22 NADP+ + Quota_rest  (cytosol)

30. PTAR
   Acetyl-CoA + Phosphate (inorganic) ⇌ Acetyl-phosphate + CoA  (cytosol)
   Genes: pta_PTAR

31. ACKAR
   Acetyl-phosphate + ADP ⇌ ATP + Acetate  (cytosol)
   Genes: ackA_ACKAR

32. PNTA1
   Dihydronicotinamide adenine dinucleotide phosphate reduced + NAD+ → NADP+ + Nicotinamide adenine dinucleotide reduced  (cytosol)
   Genes: pntA, pntB_PNTA1

33. ZWFR
   Glucose 6-phosphate + NADP+ ⇌ D-6-Phosphate-glucono-delta-lactone + Dihydronicotinamide adenine dinucleotide phosphate reduced  (cytosol)
   Genes: zwf_ZWFR

34. TPIAR
   Glyceraldehyde 3-phosphate ⇌ Dihydroxyacetone phosphate  (cytosol)
   Genes: tpiA_TPIAR

35. DLD1R
   Pyruvate + Nicotinamide adenine dinucleotide reduced ⇌ NAD+ + D-Lactate  (cytosol)
   Genes: dld_DLD1R

36. DLD2
   D-Lactate + Ubiquinone → Pyruvate + Ubiquinol  (cytosol)
   Genes: dld_DLD2

37. PFLA
   Pyruvate + CoA → Acetyl-CoA + Formate  (cytosol)
   Genes: pflA, pflB_PFLA

38. ADHER
   Acetyl-CoA + 2 Nicotinamide adenine dinucleotide reduced ⇌ Ethanol + 2 NAD+ + CoA  (cytosol)
   Genes: adhE_ADHER

39. GLTA
   Acetyl-CoA + Oxaloacetate → CoA + Citrate  (cytosol)
   Genes: gltA_GLTA

40. ACNAR
   Citrate ⇌ Isocitrate  (cytosol)
   Genes: acnA_ACNAR

41. ACEA
   Isocitrate → Glyoxylate + Succinate  (cytosol)
   Genes: aceA_ACEA

42. ACNBR
   Citrate ⇌ Isocitrate  (cytosol)
   Genes: acnB_ACNBR

43. PFLC
   Pyruvate + CoA → Acetyl-CoA + Formate  (cytosol)
   Genes: pflC, pflD_PFLC

44. PPSA
   Pyruvate + ATP → Phosphoenolpyruvate + AMP + Phosphate (inorganic)  (cytosol)
   Genes: ppsA_PPSA

45. PYKF
   Phosphoenolpyruvate + ADP → Pyruvate + ATP  (cytosol)
   Genes: pykF_PYKF

46. MDHR
   Malate + NAD+ ⇌ Nicotinamide adenine dinucleotide reduced + Oxaloacetate  (cytosol)
   Genes: mdh_MDHR

47. PCKA
   Oxaloacetate + ATP → Phosphoenolpyruvate + CO2 + ADP  (cytosol)
   Genes: pck_PCKA

48. SFCA
   Malate + NAD+ → CO2 + Nicotinamide adenine dinucleotide reduced + Pyruvate  (cytosol)
   Genes: maeA_SFCA

49. GPMBR
   3-Phosphoglycerate ⇌ 2-Phosphoglycerate  (cytosol)
   Genes: gpmA_GPMBR

50. TALAR
   Glyceraldehyde 3-phosphate + sedo-Heptulose ⇌ Erythrose 4-phosphate + Fructose 6-phosphate  (cytosol)
   Genes: talA_TALAR

51. TALBR
   Glyceraldehyde 3-phosphate + sedo-Heptulose ⇌ Erythrose 4-phosphate + Fructose 6-phosphate  (cytosol)
   Genes: talB_TALBR

52. TKTA2R
   Xylulose-5-phosphate + Erythrose 4-phosphate ⇌ Fructose 6-phosphate + Glyceraldehyde 3-phosphate  (cytosol)
   Genes: tktA_TKTA2R

53. PFKB
   Fructose 6-phosphate + ATP → Fructose 1,6-diphosphate + ADP  (cytosol)
   Genes: pfkB_PFKB

54. TKTB2R
   Xylulose-5-phosphate + Erythrose 4-phosphate ⇌ Fructose 6-phosphate + Glyceraldehyde 3-phosphate  (cytosol)
   Genes: tktB_TKTB2R

55. TKTA1R
   Ribose 5-phosphate + Xylulose-5-phosphate ⇌ Glyceraldehyde 3-phosphate + sedo-Heptulose  (cytosol)
   Genes: tktA_TKTA1R

56. TKTB1R
   Ribose 5-phosphate + Xylulose-5-phosphate ⇌ Glyceraldehyde 3-phosphate + sedo-Heptulose  (cytosol)
   Genes: tktB_TKTB1R

57. PGMR
   Glucose 1-phosphate ⇌ Glucose 6-phosphate  (cytosol)
   Genes: pgm_PGMR

58. GLPK
   Glycerol + ATP → Glycerol 3-phosphate + ADP  (cytosol)
   Genes: glpK_GLPK

59. GLPA
   Glycerol 3-phosphate + Ubiquinone → Dihydroxyacetone phosphate + Ubiquinol  (cytosol)
   Genes: glpA, glpB, glpC_GLPA

60. GLPD
   Glycerol 3-phosphate + Ubiquinone → Dihydroxyacetone phosphate + Ubiquinol  (cytosol)
   Genes: glpD_GLPD

61. NDH
   Nicotinamide adenine dinucleotide reduced + Ubiquinone → NAD+ + Ubiquinol  (cytosol)
   Genes: ndh_NDH

62. RBSK
   Ribose + ATP → Ribose 5-phosphate + ADP  (cytosol)
   Genes: rbsK_RBSK

63. RPIAR
   Ribulose 5-phosphate ⇌ Ribose 5-phosphate  (cytosol)
   Genes: rpiA_RPIAR

64. RPIBR
   Ribulose 5-phosphate ⇌ Ribose 5-phosphate  (cytosol)
   Genes: rpiB_RPIBR

65. RPER
   Ribulose 5-phosphate ⇌ Xylulose-5-phosphate  (cytosol)
   Genes: rpe_RPER

66. SDHA2
   FADH2 + Ubiquinone ⇌ Flavin adenine dinucleotide + Ubiquinol  (cytosol)
   Genes: sdhA, sdhB, sdhC, sdhD_SDHA2

67. T_ACEA
   434 amino acid + 1302 ATP → Isocitrate lyase + 434 AMP + 434 Pyrophosphate + 868 ADP + 868 Phosphate (inorganic)  (cytosol)
   Genes: rplA, rplB, rplC, rplD, rplE, rplF, rplI, rplJ, rplK, rplL, rplM, rplN, rplO, rplP, rplQ, rplR, rplS, rplT, rplU, rplV, rplW, rplX, rplY, rpmA, rpmB, rpmC, rpmD, rpmE, rpmF, rpmG, rpmH, rpmI, rpmJ, rpsA, rpsB, rpsC, rpsD, rpsE, rpsF, rpsG, rpsH, rpsI, rpsJ, rpsK, rpsL, rpsM, rpsN, rpsO, rpsP, rpsQ, rpsR, rpsS, rpsT, rpsU_R

68. T_ACEB
   533 amino acid + 1599 ATP → Malate synthase A + 533 AMP + 533 Pyrophosphate + 1066 ADP + 1066 Phosphate (inorganic)  (cytosol)
   Genes: rplA, rplB, rplC, rplD, rplE, rplF, rplI, rplJ, rplK, rplL, rplM, rplN, rplO, rplP, rplQ, rplR, rplS, rplT, rplU, rplV, rplW, rplX, rplY, rpmA, rpmB, rpmC, rpmD, rpmE, rpmF, rpmG, rpmH, rpmI, rpmJ, rpsA, rpsB, rpsC, rpsD, rpsE, rpsF, rpsG, rpsH, rpsI, rpsJ, rpsK, rpsL, rpsM, rpsN, rpsO, rpsP, rpsQ, rpsR, rpsS, rpsT, rpsU_R

69. T_ACEE
   1991 amino acid + 5973 ATP → Pyruvate dehydrogenase + 1991 AMP + 1991 Pyrophosphate + 3982 ADP + 3982 Phosphate (inorganic)  (cytosol)
   Genes: rplA, rplB, rplC, rplD, rplE, rplF, rplI, rplJ, rplK, rplL, rplM, rplN, rplO, rplP, rplQ, rplR, rplS, rplT, rplU, rplV, rplW, rplX, rplY, rpmA, rpmB, rpmC, rpmD, rpmE, rpmF, rpmG, rpmH, rpmI, rpmJ, rpsA, rpsB, rpsC, rpsD, rpsE, rpsF, rpsG, rpsH, rpsI, rpsJ, rpsK, rpsL, rpsM, rpsN, rpsO, rpsP, rpsQ, rpsR, rpsS, rpsT, rpsU_R

70. T_ACKAR
   400 amino acid + 1200 ATP → Acetate kinase A + 400 AMP + 400 Pyrophosphate + 800 ADP + 800 Phosphate (inorganic)  (cytosol)
   Genes: rplA, rplB, rplC, rplD, rplE, rplF, rplI, rplJ, rplK, rplL, rplM, rplN, rplO, rplP, rplQ, rplR, rplS, rplT, rplU, rplV, rplW, rplX, rplY, rpmA, rpmB, rpmC, rpmD, rpmE, rpmF, rpmG, rpmH, rpmI, rpmJ, rpsA, rpsB, rpsC, rpsD, rpsE, rpsF, rpsG, rpsH, rpsI, rpsJ, rpsK, rpsL, rpsM, rpsN, rpsO, rpsP, rpsQ, rpsR, rpsS, rpsT, rpsU_R

71. T_ACNAR
   891 amino acid + 2673 ATP → Aconitase A + 891 AMP + 891 Pyrophosphate + 1782 ADP + 1782 Phosphate (inorganic)  (cytosol)
   Genes: rplA, rplB, rplC, rplD, rplE, rplF, rplI, rplJ, rplK, rplL, rplM, rplN, rplO, rplP, rplQ, rplR, rplS, rplT, rplU, rplV, rplW, rplX, rplY, rpmA, rpmB, rpmC, rpmD, rpmE, rpmF, rpmG, rpmH, rpmI, rpmJ, rpsA, rpsB, rpsC, rpsD, rpsE, rpsF, rpsG, rpsH, rpsI, rpsJ, rpsK, rpsL, rpsM, rpsN, rpsO, rpsP, rpsQ, rpsR, rpsS, rpsT, rpsU_R

72. T_ACNBR
   865 amino acid + 2595 ATP → Aconitase B + 865 AMP + 865 Pyrophosphate + 1730 ADP + 1730 Phosphate (inorganic)  (cytosol)
   Genes: rplA, rplB, rplC, rplD, rplE, rplF, rplI, rplJ, rplK, rplL, rplM, rplN, rplO, rplP, rplQ, rplR, rplS, rplT, rplU, rplV, rplW, rplX, rplY, rpmA, rpmB, rpmC, rpmD, rpmE, rpmF, rpmG, rpmH, rpmI, rpmJ, rpsA, rpsB, rpsC, rpsD, rpsE, rpsF, rpsG, rpsH, rpsI, rpsJ, rpsK, rpsL, rpsM, rpsN, rpsO, rpsP, rpsQ, rpsR, rpsS, rpsT, rpsU_R

73. T_ACS
   652 amino acid + 1956 ATP → Acetyl-CoA synthetase + 652 AMP + 652 Pyrophosphate + 1304 ADP + 1304 Phosphate (inorganic)  (cytosol)
   Genes: rplA, rplB, rplC, rplD, rplE, rplF, rplI, rplJ, rplK, rplL, rplM, rplN, rplO, rplP, rplQ, rplR, rplS, rplT, rplU, rplV, rplW, rplX, rplY, rpmA, rpmB, rpmC, rpmD, rpmE, rpmF, rpmG, rpmH, rpmI, rpmJ, rpsA, rpsB, rpsC, rpsD, rpsE, rpsF, rpsG, rpsH, rpsI, rpsJ, rpsK, rpsL, rpsM, rpsN, rpsO, rpsP, rpsQ, rpsR, rpsS, rpsT, rpsU_R

74. T_ADHER
   891 amino acid + 2673 ATP → Acetaldehyde dehydrogenase + 891 AMP + 891 Pyrophosphate + 1782 ADP + 1782 Phosphate (inorganic)  (cytosol)
   Genes: rplA, rplB, rplC, rplD, rplE, rplF, rplI, rplJ, rplK, rplL, rplM, rplN, rplO, rplP, rplQ, rplR, rplS, rplT, rplU, rplV, rplW, rplX, rplY, rpmA, rpmB, rpmC, rpmD, rpmE, rpmF, rpmG, rpmH, rpmI, rpmJ, rpsA, rpsB, rpsC, rpsD, rpsE, rpsF, rpsG, rpsH, rpsI, rpsJ, rpsK, rpsL, rpsM, rpsN, rpsO, rpsP, rpsQ, rpsR, rpsS, rpsT, rpsU_R

75. T_ADK
   214 amino acid + 642 ATP → Adenylate kinase + 214 AMP + 214 Pyrophosphate + 428 ADP + 428 Phosphate (inorganic)  (cytosol)
   Genes: rplA, rplB, rplC, rplD, rplE, rplF, rplI, rplJ, rplK, rplL, rplM, rplN, rplO, rplP, rplQ, rplR, rplS, rplT, rplU, rplV, rplW, rplX, rplY, rpmA, rpmB, rpmC, rpmD, rpmE, rpmF, rpmG, rpmH, rpmI, rpmJ, rpsA, rpsB, rpsC, rpsD, rpsE, rpsF, rpsG, rpsH, rpsI, rpsJ, rpsK, rpsL, rpsM, rpsN, rpsO, rpsP, rpsQ, rpsR, rpsS, rpsT, rpsU_R

76. T_ATPAR
   2208 amino acid + 6624 ATP → F0F1-ATPase + 2208 AMP + 2208 Pyrophosphate + 4416 ADP + 4416 Phosphate (inorganic)  (cytosol)
   Genes: rplA, rplB, rplC, rplD, rplE, rplF, rplI, rplJ, rplK, rplL, rplM, rplN, rplO, rplP, rplQ, rplR, rplS, rplT, rplU, rplV, rplW, rplX, rplY, rpmA, rpmB, rpmC, rpmD, rpmE, rpmF, rpmG, rpmH, rpmI, rpmJ, rpsA, rpsB, rpsC, rpsD, rpsE, rpsF, rpsG, rpsH, rpsI, rpsJ, rpsK, rpsL, rpsM, rpsN, rpsO, rpsP, rpsQ, rpsR, rpsS, rpsT, rpsU_R

77. T_CYDA
   901 amino acid + 2703 ATP → Cytochrome oxidase bd + 901 AMP + 901 Pyrophosphate + 1802 ADP + 1802 Phosphate (inorganic)  (cytosol)
   Genes: rplA, rplB, rplC, rplD, rplE, rplF, rplI, rplJ, rplK, rplL, rplM, rplN, rplO, rplP, rplQ, rplR, rplS, rplT, rplU, rplV, rplW, rplX, rplY, rpmA, rpmB, rpmC, rpmD, rpmE, rpmF, rpmG, rpmH, rpmI, rpmJ, rpsA, rpsB, rpsC, rpsD, rpsE, rpsF, rpsG, rpsH, rpsI, rpsJ, rpsK, rpsL, rpsM, rpsN, rpsO, rpsP, rpsQ, rpsR, rpsS, rpsT, rpsU_R

78. T_CYOA
   1291 amino acid + 3873 ATP → Cytochrome oxidase bo3 + 1291 AMP + 1291 Pyrophosphate + 2582 ADP + 2582 Phosphate (inorganic)  (cytosol)
   Genes: rplA, rplB, rplC, rplD, rplE, rplF, rplI, rplJ, rplK, rplL, rplM, rplN, rplO, rplP, rplQ, rplR, rplS, rplT, rplU, rplV, rplW, rplX, rplY, rpmA, rpmB, rpmC, rpmD, rpmE, rpmF, rpmG, rpmH, rpmI, rpmJ, rpsA, rpsB, rpsC, rpsD, rpsE, rpsF, rpsG, rpsH, rpsI, rpsJ, rpsK, rpsL, rpsM, rpsN, rpsO, rpsP, rpsQ, rpsR, rpsS, rpsT, rpsU_R

79. T_DLD1R
   571 amino acid + 1713 ATP → D-Lactate dehydrogenase 1 + 571 AMP + 571 Pyrophosphate + 1142 ADP + 1142 Phosphate (inorganic)  (cytosol)
   Genes: rplA, rplB, rplC, rplD, rplE, rplF, rplI, rplJ, rplK, rplL, rplM, rplN, rplO, rplP, rplQ, rplR, rplS, rplT, rplU, rplV, rplW, rplX, rplY, rpmA, rpmB, rpmC, rpmD, rpmE, rpmF, rpmG, rpmH, rpmI, rpmJ, rpsA, rpsB, rpsC, rpsD, rpsE, rpsF, rpsG, rpsH, rpsI, rpsJ, rpsK, rpsL, rpsM, rpsN, rpsO, rpsP, rpsQ, rpsR, rpsS, rpsT, rpsU_R

80. T_DLD2
   571 amino acid + 1713 ATP → D-Lactate dehydrogenase (cyctochrome) + 571 AMP + 571 Pyrophosphate + 1142 ADP + 1142 Phosphate (inorganic)  (cytosol)
   Genes: rplA, rplB, rplC, rplD, rplE, rplF, rplI, rplJ, rplK, rplL, rplM, rplN, rplO, rplP, rplQ, rplR, rplS, rplT, rplU, rplV, rplW, rplX, rplY, rpmA, rpmB, rpmC, rpmD, rpmE, rpmF, rpmG, rpmH, rpmI, rpmJ, rpsA, rpsB, rpsC, rpsD, rpsE, rpsF, rpsG, rpsH, rpsI, rpsJ, rpsK, rpsL, rpsM, rpsN, rpsO, rpsP, rpsQ, rpsR, rpsS, rpsT, rpsU_R

81. T_ENOR
   432 amino acid + 1296 ATP → Enolase + 432 AMP + 432 Pyrophosphate + 864 ADP + 864 Phosphate (inorganic)  (cytosol)
   Genes: rplA, rplB, rplC, rplD, rplE, rplF, rplI, rplJ, rplK, rplL, rplM, rplN, rplO, rplP, rplQ, rplR, rplS, rplT, rplU, rplV, rplW, rplX, rplY, rpmA, rpmB, rpmC, rpmD, rpmE, rpmF, rpmG, rpmH, rpmI, rpmJ, rpsA, rpsB, rpsC, rpsD, rpsE, rpsF, rpsG, rpsH, rpsI, rpsJ, rpsK, rpsL, rpsM, rpsN, rpsO, rpsP, rpsQ, rpsR, rpsS, rpsT, rpsU_R

82. T_FBAR
   359 amino acid + 1077 ATP → Fructose-1,6-bisphosphatate aldolase + 359 AMP + 359 Pyrophosphate + 718 ADP + 718 Phosphate (inorganic)  (cytosol)
   Genes: rplA, rplB, rplC, rplD, rplE, rplF, rplI, rplJ, rplK, rplL, rplM, rplN, rplO, rplP, rplQ, rplR, rplS, rplT, rplU, rplV, rplW, rplX, rplY, rpmA, rpmB, rpmC, rpmD, rpmE, rpmF, rpmG, rpmH, rpmI, rpmJ, rpsA, rpsB, rpsC, rpsD, rpsE, rpsF, rpsG, rpsH, rpsI, rpsJ, rpsK, rpsL, rpsM, rpsN, rpsO, rpsP, rpsQ, rpsR, rpsS, rpsT, rpsU_R

83. T_FBP
   332 amino acid + 996 ATP → Fructose-1,6-bisphosphatase + 332 AMP + 332 Pyrophosphate + 664 ADP + 664 Phosphate (inorganic)  (cytosol)
   Genes: rplA, rplB, rplC, rplD, rplE, rplF, rplI, rplJ, rplK, rplL, rplM, rplN, rplO, rplP, rplQ, rplR, rplS, rplT, rplU, rplV, rplW, rplX, rplY, rpmA, rpmB, rpmC, rpmD, rpmE, rpmF, rpmG, rpmH, rpmI, rpmJ, rpsA, rpsB, rpsC, rpsD, rpsE, rpsF, rpsG, rpsH, rpsI, rpsJ, rpsK, rpsL, rpsM, rpsN, rpsO, rpsP, rpsQ, rpsR, rpsS, rpsT, rpsU_R

84. T_FDNG
   1526 amino acid + 4578 ATP → Formate dehydrogenase-N + 1526 AMP + 1526 Pyrophosphate + 3052 ADP + 3052 Phosphate (inorganic)  (cytosol)
   Genes: rplA, rplB, rplC, rplD, rplE, rplF, rplI, rplJ, rplK, rplL, rplM, rplN, rplO, rplP, rplQ, rplR, rplS, rplT, rplU, rplV, rplW, rplX, rplY, rpmA, rpmB, rpmC, rpmD, rpmE, rpmF, rpmG, rpmH, rpmI, rpmJ, rpsA, rpsB, rpsC, rpsD, rpsE, rpsF, rpsG, rpsH, rpsI, rpsJ, rpsK, rpsL, rpsM, rpsN, rpsO, rpsP, rpsQ, rpsR, rpsS, rpsT, rpsU_R

85. T_FDOH
   1527 amino acid + 4581 ATP → Formate dehydrogenase-O + 1527 AMP + 1527 Pyrophosphate + 3054 ADP + 3054 Phosphate (inorganic)  (cytosol)
   Genes: rplA, rplB, rplC, rplD, rplE, rplF, rplI, rplJ, rplK, rplL, rplM, rplN, rplO, rplP, rplQ, rplR, rplS, rplT, rplU, rplV, rplW, rplX, rplY, rpmA, rpmB, rpmC, rpmD, rpmE, rpmF, rpmG, rpmH, rpmI, rpmJ, rpsA, rpsB, rpsC, rpsD, rpsE, rpsF, rpsG, rpsH, rpsI, rpsJ, rpsK, rpsL, rpsM, rpsN, rpsO, rpsP, rpsQ, rpsR, rpsS, rpsT, rpsU_R

86. T_FRDA
   1096 amino acid + 3288 ATP → Fumarate reductase + 1096 AMP + 1096 Pyrophosphate + 2192 ADP + 2192 Phosphate (inorganic)  (cytosol)
   Genes: rplA, rplB, rplC, rplD, rplE, rplF, rplI, rplJ, rplK, rplL, rplM, rplN, rplO, rplP, rplQ, rplR, rplS, rplT, rplU, rplV, rplW, rplX, rplY, rpmA, rpmB, rpmC, rpmD, rpmE, rpmF, rpmG, rpmH, rpmI, rpmJ, rpsA, rpsB, rpsC, rpsD, rpsE, rpsF, rpsG, rpsH, rpsI, rpsJ, rpsK, rpsL, rpsM, rpsN, rpsO, rpsP, rpsQ, rpsR, rpsS, rpsT, rpsU_R

87. T_FUMAR
   548 amino acid + 1644 ATP → Fumarase A + 548 AMP + 548 Pyrophosphate + 1096 ADP + 1096 Phosphate (inorganic)  (cytosol)
   Genes: rplA, rplB, rplC, rplD, rplE, rplF, rplI, rplJ, rplK, rplL, rplM, rplN, rplO, rplP, rplQ, rplR, rplS, rplT, rplU, rplV, rplW, rplX, rplY, rpmA, rpmB, rpmC, rpmD, rpmE, rpmF, rpmG, rpmH, rpmI, rpmJ, rpsA, rpsB, rpsC, rpsD, rpsE, rpsF, rpsG, rpsH, rpsI, rpsJ, rpsK, rpsL, rpsM, rpsN, rpsO, rpsP, rpsQ, rpsR, rpsS, rpsT, rpsU_R

88. T_FUMBR
   548 amino acid + 1644 ATP → Fumarase B + 548 AMP + 548 Pyrophosphate + 1096 ADP + 1096 Phosphate (inorganic)  (cytosol)
   Genes: rplA, rplB, rplC, rplD, rplE, rplF, rplI, rplJ, rplK, rplL, rplM, rplN, rplO, rplP, rplQ, rplR, rplS, rplT, rplU, rplV, rplW, rplX, rplY, rpmA, rpmB, rpmC, rpmD, rpmE, rpmF, rpmG, rpmH, rpmI, rpmJ, rpsA, rpsB, rpsC, rpsD, rpsE, rpsF, rpsG, rpsH, rpsI, rpsJ, rpsK, rpsL, rpsM, rpsN, rpsO, rpsP, rpsQ, rpsR, rpsS, rpsT, rpsU_R

89. T_FUMCR
   467 amino acid + 1401 ATP → Fumarase C + 467 AMP + 467 Pyrophosphate + 934 ADP + 934 Phosphate (inorganic)  (cytosol)
   Genes: rplA, rplB, rplC, rplD, rplE, rplF, rplI, rplJ, rplK, rplL, rplM, rplN, rplO, rplP, rplQ, rplR, rplS, rplT, rplU, rplV, rplW, rplX, rplY, rpmA, rpmB, rpmC, rpmD, rpmE, rpmF, rpmG, rpmH, rpmI, rpmJ, rpsA, rpsB, rpsC, rpsD, rpsE, rpsF, rpsG, rpsH, rpsI, rpsJ, rpsK, rpsL, rpsM, rpsN, rpsO, rpsP, rpsQ, rpsR, rpsS, rpsT, rpsU_R

90. T_GALER
   338 amino acid + 1014 ATP → UDP-glucose 4-epimerase + 338 AMP + 338 Pyrophosphate + 676 ADP + 676 Phosphate (inorganic)  (cytosol)
   Genes: rplA, rplB, rplC, rplD, rplE, rplF, rplI, rplJ, rplK, rplL, rplM, rplN, rplO, rplP, rplQ, rplR, rplS, rplT, rplU, rplV, rplW, rplX, rplY, rpmA, rpmB, rpmC, rpmD, rpmE, rpmF, rpmG, rpmH, rpmI, rpmJ, rpsA, rpsB, rpsC, rpsD, rpsE, rpsF, rpsG, rpsH, rpsI, rpsJ, rpsK, rpsL, rpsM, rpsN, rpsO, rpsP, rpsQ, rpsR, rpsS, rpsT, rpsU_R

91. T_GALKR
   382 amino acid + 1146 ATP → Galactokinase + 382 AMP + 382 Pyrophosphate + 764 ADP + 764 Phosphate (inorganic)  (cytosol)
   Genes: rplA, rplB, rplC, rplD, rplE, rplF, rplI, rplJ, rplK, rplL, rplM, rplN, rplO, rplP, rplQ, rplR, rplS, rplT, rplU, rplV, rplW, rplX, rplY, rpmA, rpmB, rpmC, rpmD, rpmE, rpmF, rpmG, rpmH, rpmI, rpmJ, rpsA, rpsB, rpsC, rpsD, rpsE, rpsF, rpsG, rpsH, rpsI, rpsJ, rpsK, rpsL, rpsM, rpsN, rpsO, rpsP, rpsQ, rpsR, rpsS, rpsT, rpsU_R

92. T_GALM1R
   346 amino acid + 1038 ATP → Aldose 1-epimerase (mutorotase) + 346 AMP + 346 Pyrophosphate + 692 ADP + 692 Phosphate (inorganic)  (cytosol)
   Genes: rplA, rplB, rplC, rplD, rplE, rplF, rplI, rplJ, rplK, rplL, rplM, rplN, rplO, rplP, rplQ, rplR, rplS, rplT, rplU, rplV, rplW, rplX, rplY, rpmA, rpmB, rpmC, rpmD, rpmE, rpmF, rpmG, rpmH, rpmI, rpmJ, rpsA, rpsB, rpsC, rpsD, rpsE, rpsF, rpsG, rpsH, rpsI, rpsJ, rpsK, rpsL, rpsM, rpsN, rpsO, rpsP, rpsQ, rpsR, rpsS, rpsT, rpsU_R

93. T_GALM2R
   346 amino acid + 1038 ATP → Aldose 1-epimerase (mutorotase) + 346 AMP + 346 Pyrophosphate + 692 ADP + 692 Phosphate (inorganic)  (cytosol)
   Genes: rplA, rplB, rplC, rplD, rplE, rplF, rplI, rplJ, rplK, rplL, rplM, rplN, rplO, rplP, rplQ, rplR, rplS, rplT, rplU, rplV, rplW, rplX, rplY, rpmA, rpmB, rpmC, rpmD, rpmE, rpmF, rpmG, rpmH, rpmI, rpmJ, rpsA, rpsB, rpsC, rpsD, rpsE, rpsF, rpsG, rpsH, rpsI, rpsJ, rpsK, rpsL, rpsM, rpsN, rpsO, rpsP, rpsQ, rpsR, rpsS, rpsT, rpsU_R

94. T_GALTR
   348 amino acid + 1044 ATP → Galactose-1-phosphate uridylyltransferase + 348 AMP + 348 Pyrophosphate + 696 ADP + 696 Phosphate (inorganic)  (cytosol)
   Genes: rplA, rplB, rplC, rplD, rplE, rplF, rplI, rplJ, rplK, rplL, rplM, rplN, rplO, rplP, rplQ, rplR, rplS, rplT, rplU, rplV, rplW, rplX, rplY, rpmA, rpmB, rpmC, rpmD, rpmE, rpmF, rpmG, rpmH, rpmI, rpmJ, rpsA, rpsB, rpsC, rpsD, rpsE, rpsF, rpsG, rpsH, rpsI, rpsJ, rpsK, rpsL, rpsM, rpsN, rpsO, rpsP, rpsQ, rpsR, rpsS, rpsT, rpsU_R

95. T_GALUR
   302 amino acid + 906 ATP → UDP-glucose-1-phosphate uridylyltransferase + 302 AMP + 302 Pyrophosphate + 604 ADP + 604 Phosphate (inorganic)  (cytosol)
   Genes: rplA, rplB, rplC, rplD, rplE, rplF, rplI, rplJ, rplK, rplL, rplM, rplN, rplO, rplP, rplQ, rplR, rplS, rplT, rplU, rplV, rplW, rplX, rplY, rpmA, rpmB, rpmC, rpmD, rpmE, rpmF, rpmG, rpmH, rpmI, rpmJ, rpsA, rpsB, rpsC, rpsD, rpsE, rpsF, rpsG, rpsH, rpsI, rpsJ, rpsK, rpsL, rpsM, rpsN, rpsO, rpsP, rpsQ, rpsR, rpsS, rpsT, rpsU_R

96. T_GAPAR
   331 amino acid + 993 ATP → Glyceraldehyde-3-phosphate dehydrogenase-A complex + 331 AMP + 331 Pyrophosphate + 662 ADP + 662 Phosphate (inorganic)  (cytosol)
   Genes: rplA, rplB, rplC, rplD, rplE, rplF, rplI, rplJ, rplK, rplL, rplM, rplN, rplO, rplP, rplQ, rplR, rplS, rplT, rplU, rplV, rplW, rplX, rplY, rpmA, rpmB, rpmC, rpmD, rpmE, rpmF, rpmG, rpmH, rpmI, rpmJ, rpsA, rpsB, rpsC, rpsD, rpsE, rpsF, rpsG, rpsH, rpsI, rpsJ, rpsK, rpsL, rpsM, rpsN, rpsO, rpsP, rpsQ, rpsR, rpsS, rpsT, rpsU_R

97. T_GLK
   321 amino acid + 963 ATP → Glucokinase + 321 AMP + 321 Pyrophosphate + 642 ADP + 642 Phosphate (inorganic)  (cytosol)
   Genes: rplA, rplB, rplC, rplD, rplE, rplF, rplI, rplJ, rplK, rplL, rplM, rplN, rplO, rplP, rplQ, rplR, rplS, rplT, rplU, rplV, rplW, rplX, rplY, rpmA, rpmB, rpmC, rpmD, rpmE, rpmF, rpmG, rpmH, rpmI, rpmJ, rpsA, rpsB, rpsC, rpsD, rpsE, rpsF, rpsG, rpsH, rpsI, rpsJ, rpsK, rpsL, rpsM, rpsN, rpsO, rpsP, rpsQ, rpsR, rpsS, rpsT, rpsU_R

98. T_GLPA
   1357 amino acid + 4071 ATP → Glycerol-3-phosphate dehydrogenase (anaerobic) + 1357 AMP + 1357 Pyrophosphate + 2714 ADP + 2714 Phosphate (inorganic)  (cytosol)
   Genes: rplA, rplB, rplC, rplD, rplE, rplF, rplI, rplJ, rplK, rplL, rplM, rplN, rplO, rplP, rplQ, rplR, rplS, rplT, rplU, rplV, rplW, rplX, rplY, rpmA, rpmB, rpmC, rpmD, rpmE, rpmF, rpmG, rpmH, rpmI, rpmJ, rpsA, rpsB, rpsC, rpsD, rpsE, rpsF, rpsG, rpsH, rpsI, rpsJ, rpsK, rpsL, rpsM, rpsN, rpsO, rpsP, rpsQ, rpsR, rpsS, rpsT, rpsU_R

99. T_GLPD
   501 amino acid + 1503 ATP → Glycerol-3-phosphate dehydrogenase (aerobic) + 501 AMP + 501 Pyrophosphate + 1002 ADP + 1002 Phosphate (inorganic)  (cytosol)
   Genes: rplA, rplB, rplC, rplD, rplE, rplF, rplI, rplJ, rplK, rplL, rplM, rplN, rplO, rplP, rplQ, rplR, rplS, rplT, rplU, rplV, rplW, rplX, rplY, rpmA, rpmB, rpmC, rpmD, rpmE, rpmF, rpmG, rpmH, rpmI, rpmJ, rpsA, rpsB, rpsC, rpsD, rpsE, rpsF, rpsG, rpsH, rpsI, rpsJ, rpsK, rpsL, rpsM, rpsN, rpsO, rpsP, rpsQ, rpsR, rpsS, rpsT, rpsU_R

100. T_GLPK
   502 amino acid + 1506 ATP → Glycerol kinase + 502 AMP + 502 Pyrophosphate + 1004 ADP + 1004 Phosphate (inorganic)  (cytosol)
   Genes: rplA, rplB, rplC, rplD, rplE, rplF, rplI, rplJ, rplK, rplL, rplM, rplN, rplO, rplP, rplQ, rplR, rplS, rplT, rplU, rplV, rplW, rplX, rplY, rpmA, rpmB, rpmC, rpmD, rpmE, rpmF, rpmG, rpmH, rpmI, rpmJ, rpsA, rpsB, rpsC, rpsD, rpsE, rpsF, rpsG, rpsH, rpsI, rpsJ, rpsK, rpsL, rpsM, rpsN, rpsO, rpsP, rpsQ, rpsR, rpsS, rpsT, rpsU_R

101. T_GLTA
   427 amino acid + 1281 ATP → Citrate synthase + 427 AMP + 427 Pyrophosphate + 854 ADP + 854 Phosphate (inorganic)  (cytosol)
   Genes: rplA, rplB, rplC, rplD, rplE, rplF, rplI, rplJ, rplK, rplL, rplM, rplN, rplO, rplP, rplQ, rplR, rplS, rplT, rplU, rplV, rplW, rplX, rplY, rpmA, rpmB, rpmC, rpmD, rpmE, rpmF, rpmG, rpmH, rpmI, rpmJ, rpsA, rpsB, rpsC, rpsD, rpsE, rpsF, rpsG, rpsH, rpsI, rpsJ, rpsK, rpsL, rpsM, rpsN, rpsO, rpsP, rpsQ, rpsR, rpsS, rpsT, rpsU_R

102. T_GND
   468 amino acid + 1404 ATP → 6-Phosphogluconate dehydrogenase (decarboxylating) + 468 AMP + 468 Pyrophosphate + 936 ADP + 936 Phosphate (inorganic)  (cytosol)
   Genes: rplA, rplB, rplC, rplD, rplE, rplF, rplI, rplJ, rplK, rplL, rplM, rplN, rplO, rplP, rplQ, rplR, rplS, rplT, rplU, rplV, rplW, rplX, rplY, rpmA, rpmB, rpmC, rpmD, rpmE, rpmF, rpmG, rpmH, rpmI, rpmJ, rpsA, rpsB, rpsC, rpsD, rpsE, rpsF, rpsG, rpsH, rpsI, rpsJ, rpsK, rpsL, rpsM, rpsN, rpsO, rpsP, rpsQ, rpsR, rpsS, rpsT, rpsU_R

103. T_GPMAR
   250 amino acid + 750 ATP → Phosphoglycerate mutase 1 + 250 AMP + 250 Pyrophosphate + 500 ADP + 500 Phosphate (inorganic)  (cytosol)
   Genes: rplA, rplB, rplC, rplD, rplE, rplF, rplI, rplJ, rplK, rplL, rplM, rplN, rplO, rplP, rplQ, rplR, rplS, rplT, rplU, rplV, rplW, rplX, rplY, rpmA, rpmB, rpmC, rpmD, rpmE, rpmF, rpmG, rpmH, rpmI, rpmJ, rpsA, rpsB, rpsC, rpsD, rpsE, rpsF, rpsG, rpsH, rpsI, rpsJ, rpsK, rpsL, rpsM, rpsN, rpsO, rpsP, rpsQ, rpsR, rpsS, rpsT, rpsU_R

104. T_GPMBR
   250 amino acid + 750 ATP → Phosphoglycerate mutase 2 + 250 AMP + 250 Pyrophosphate + 500 ADP + 500 Phosphate (inorganic)  (cytosol)
   Genes: rplA, rplB, rplC, rplD, rplE, rplF, rplI, rplJ, rplK, rplL, rplM, rplN, rplO, rplP, rplQ, rplR, rplS, rplT, rplU, rplV, rplW, rplX, rplY, rpmA, rpmB, rpmC, rpmD, rpmE, rpmF, rpmG, rpmH, rpmI, rpmJ, rpsA, rpsB, rpsC, rpsD, rpsE, rpsF, rpsG, rpsH, rpsI, rpsJ, rpsK, rpsL, rpsM, rpsN, rpsO, rpsP, rpsQ, rpsR, rpsS, rpsT, rpsU_R